Oscillatoria-nigro-viridis (paromita98/RECONSTRUCTION-OF-GENOME-SCALE-METABOLIC-MODEL): L-phenylalanine biosynthesis II
Organism: an organism or community that the file does not name
5 reactions and 2 genes.

- H+ + Pretyrosine => H2O + CO2 + L-Phenylalanine in the cytosol. L-arogenate hydro-lyase (decarboxylating; L-phenylalanine-forming) (EC 4.2.1.51), no gene assigned.
- Chorismate => Prephenate in the cytosol. Chorismate pyruvatemutase (EC 5.4.99.5), no gene assigned.
- H+ + Prephenate => H2O + CO2 + Phenylpyruvate in the cytosol. prephenate hydro-lyase (decarboxylating; phenylpyruvate-forming) (EC 4.2.1.51), no gene assigned.
- Oxaloacetate + Pretyrosine <=> L-Aspartate + Prephenate in the cytosol. L-arogenate:2-oxoglutarate aminotransferase (EC 2.6.1.78), encoded by NC_019729_1_1965536_1966696 or NC_019729_1_4043590_4044735.
- 2-Oxoglutarate + Pretyrosine <=> L-Glutamate + Prephenate in the cytosol. L-arogenate:2-oxoglutarate aminotransferase (EC 2.6.1.79), encoded by NC_019729_1_1965536_1966696.

Genes: NC_019729_1_1965536_1966696, NC_019729_1_4043590_4044735